Path2Models BMID000000140707: Sulfur metabolism
Organism: Pyrococcus yayanosii (strain CH1 / JCM 16557)
9 reactions and 10 genes.
The model assigns no subsystems; reactions are grouped by the KEGG pathway of their KEGG reaction, so a group may be only a fragment of its pathway. Arrows are two-way because the pipeline did not curate directions.

reaction | equation | compartment | EC | gene rule | PMID
MNXR30965_i: O3-acetyl-L-serine:hydrogen-sulfide 2-amino-2-carboxyethyltransferase | acetate + L-cysteine zwitterion ⇌ O-acetyl-L-serine zwitterion + hydrogen sulfide | intracellular | 2.5.1.47, 2.5.1.49, 2.5.1.65, 4.2.99.8 | PYCH_RS00470 [PYCH_00980] or MetaCyc_GHZ0_99_MONOMER | -
MNXR4808_i: acetyl-CoA:L-serine O-acetyltransferase | CoA + O-acetyl-L-serine zwitterion ⇌ acetyl-CoA(4-) + L-serine | intracellular | 2.3.1.30 | MetaCyc_GHZ0_1788_MONOMER | -
MNXR32737_i: hydrogen-sulfide:NADP+ oxidoreductase | 3 H2O + 3 NADP(+) + hydrogen sulfide ⇌ 3 H(+) + 3 NADPH + HSO(3)(-) | intracellular | 1.8.1.2, 1.8.2.2 | - | -
MNXR4102_i: adenosine 3',5'-bisphosphate,sulfite:oxidized-thioredoxin oxidoreductase (3'-phosphoadenosine-5'-phosphosulfate -forming) | H(+) + thioredoxin disulfide + adenosine 3',5'-bisphosphate + HSO(3)(-) ⇌ thioredoxin + 3'-phosphoadenosine-5'-phosphosulfate | intracellular | 1.8.4.8 | PYCH_RS08295 [PYCH_16930] or MetaCyc_GHZ0_1159_MONOMER or MetaCyc_GHZ0_1719_MONOMER | -
MNXR513_i: ATP:adenylylsulfate 3'-phosphotransferase | H(+) + 3'-phosphoadenosine-5'-phosphosulfate + ADP ⇌ adenosine 5'-phosphosulfate + ATP | intracellular | 2.7.1.25 | cysC [PYCH_17560] or MetaCyc_GHZ0_1782_MONOMER | -
MNXR4764_i: ATP:sulfate adenylyltransferase | H(+) + ATP + sulfate ⇌ diphosphate(3-) + adenosine 5'-phosphosulfate | intracellular | 2.7.7.4 | sat [PYCH_17530] or MetaCyc_GHZ0_1779_MONOMER | -
MNXR966_i: 3'-Phospho-5'-adenylyl sulfate 3'-phosphohydrolase | H2O + 3'-phosphoadenosine-5'-phosphosulfate ⇌ adenosine 5'-phosphosulfate + phosphate | intracellular | 3.1.3.7 | cysC [PYCH_17560] | -
MNXR4859_i: ADP:sulfate adenylyltransferase | H(+) + sulfate + ADP ⇌ adenosine 5'-phosphosulfate + phosphate | intracellular | 2.7.7.5 | sat [PYCH_17530] | -
MNXR5457_i: Adenylylsulfate sulfohydrolase | H2O + adenosine 5'-phosphosulfate ⇌ 2 H(+) + AMP + sulfate | intracellular | 3.6.2.1 | sat [PYCH_17530] | -

Genes: sat, MetaCyc_GHZ0_1779_MONOMER, cysC, MetaCyc_GHZ0_1782_MONOMER, PYCH_RS00470, MetaCyc_GHZ0_99_MONOMER, PYCH_RS08295, MetaCyc_GHZ0_1159_MONOMER, MetaCyc_GHZ0_1719_MONOMER, MetaCyc_GHZ0_1788_MONOMER